# Cysteine and methionine metabolism - Wolbachia endosymbiont of Onchocerca ochengi
KEGG pathway woo00270
Organism: Wolbachia endosymbiont of Onchocerca ochengi (Prokaryotes > Bacteria > Alphaproteobacteria > Wolbachia)
Genes are placed on KEGG's reference pathway by orthology. The organism may not use every step.
Class: Metabolism > Amino acid metabolism

Cysteine and methionine are sulfur-containing amino acids. Cysteine is synthesized from serine through different pathways in different organism groups. In bacteria and plants, cysteine is converted from serine (via acetylserine) by transfer of hydrogen sulfide. In animals, methionine-derived homocysteine is used as sulfur source and its condensation product with serine (cystathionine) is converted to cysteine. Cysteine is metabolized to pyruvate in multiple routes. Methionine is an essential amino acid, which animals cannot synthesize. In bacteria and plants, methionine is synthesized from aspartate. S-Adenosylmethionine (SAM), synthesized from methionine and ATP, is a methyl group donor in many important transfer reactions including DNA methylation for regulation of gene expression. SAM may also be used to regenerate methionine in the methionine salvage pathway.

Reactions
- L-Methionine => S-Adenosyl-L-methionine. Orthophosphate + Diphosphate + S-Adenosyl-L-methionine <=> ATP + L-Methionine + H2O (R00177, EC 2.5.1.6). Catalysed by S-adenosylmethionine synthetase: wOo_08930.
- L-Aspartate => 4-Phospho-L-aspartate. ATP + L-Aspartate <=> ADP + 4-Phospho-L-aspartate (R00480, EC 2.7.2.4). Catalysed by aspartate kinase: wOo_07600.
- 4-Phospho-L-aspartate => L-Aspartate 4-semialdehyde. L-Aspartate 4-semialdehyde + Orthophosphate + NADP+ <=> 4-Phospho-L-aspartate + NADPH + H+ (R02291, EC 1.2.1.11). Catalysed by aspartate-semialdehyde dehydrogenase: wOo_03500.
- L-Cystathionine => L-Homocysteine. L-Cystathionine + H2O <=> L-Homocysteine + Ammonia + Pyruvate (R01286, EC 4.4.1.13). Catalysed by cysteine-S-conjugate beta-lyase: wOo_08860.
- (S)-2-Aminobutanoate => gamma-L-Glutamyl-L-2-aminobutyrate. ATP + L-Glutamate + (S)-2-Aminobutanoate <=> ADP + Orthophosphate + gamma-L-Glutamyl-L-2-aminobutyrate (R10993, EC 6.3.2.2). Catalysed by glutamate---cysteine ligase: wOo_06470.
- gamma-L-Glutamyl-L-2-aminobutyrate => Ophthalmate. ATP + gamma-L-Glutamyl-L-2-aminobutyrate + Glycine <=> ADP + Orthophosphate + Ophthalmate (R10994, EC 6.3.2.3). Catalysed by glutathione synthase: wOo_09490.
- L-Cysteine <=> Pyruvate. L-Cysteine + H2O <=> Hydrogen sulfide + Pyruvate + Ammonia (R00782, EC 4.4.1.13). Catalysed by cysteine-S-conjugate beta-lyase: wOo_08860.
- 3-Sulfino-L-alanine => 3-Sulfinylpyruvate. 3-Sulfino-L-alanine + 2-Oxoglutarate <=> 3-Sulfinylpyruvate + L-Glutamate (R02619, EC 2.6.1.1). Catalysed by aspartate aminotransferase: wOo_04400.
- L-Cysteine <=> Mercaptopyruvate. L-Cysteine + 2-Oxoglutarate <=> Mercaptopyruvate + Glutamate (R00896, EC 2.6.1.1). Catalysed by aspartate aminotransferase: wOo_04400.
- L-Cysteate <=> 3-Sulfopyruvate. L-Cysteate + 2-Oxoglutarate <=> 3-Sulfopyruvate + L-Glutamate (R02433, EC 2.6.1.1). Catalysed by aspartate aminotransferase: wOo_04400.
- L-Cystine => Thiocysteine. L-Cystine + H2O <=> Pyruvate + Ammonia + Thiocysteine (R02408, EC 4.4.1.13). Catalysed by cysteine-S-conjugate beta-lyase: wOo_08860.
- (2R)-3-Sulfolactate <=> 3-Sulfopyruvate. (2R)-3-Sulfolactate + NAD+ <=> 3-Sulfopyruvate + NADH + H+ (R07136, EC 1.1.1.37). Catalysed by malate dehydrogenase: wOo_07720.
